One subsystem of Generated by homology with MetaCyc database (JunGeng/Microbiota-D3), a genome-scale metabolic model of [Ruminococcus] lactaris ATCC 29176: 8 reactions and 3 genes.

reaction | equation | compartment | EC | gene rule | PMID
(R)-3-hydroxypalmitoyl-[acyl-carrier-protein]:NADP+ oxidoreductase;(R)-3-hydroxypalmitoyl-[acp] reductase | 3-oxohexadecanoyl-acp + NADPH + H+ -> NADP+ + O-(S-3R-hydroxyhexadecanoylpantetheine-4'-phosphoryl)-L-serine residue | system | 2.3.1.86, 2.3.1.85, 1.1.1.100 | ymfI | -
(R)-3-hydroxyhexanoyl-[acyl-carrier-protein]:NADP+ oxidoreductase;(R)-3-hydroxyhexanoyl-[acp] reductase | 3-Oxohexanoyl-[acp] + NADPH + H+ -> NADP+ + D-3-Hydroxyhexanoyl-[acp] | system | 2.3.1.86, 2.3.1.85, 1.1.1.100 | ymfI | -
acetoacetyl-[acp] reductase;acetoacyl-[acp] reductase;acetoacetyl-[acyl-carrier-protein]:NADPH+ oxidoreductase;acetoacetyl-[acyl-carrier protein] reductase;3-oxoacyl-[acyl-carrier-protein] reductase | Acetoacetyl-ACP + NADPH + H+ -> Beta-3-hydroxybutyryl-ACPs + NADP+ | system | 2.3.1.86, 2.3.1.85, 1.1.1.100 | ymfI or fabG | -
(R)-3-hydroxydodecanoyl-[acp] reductase;(R)-3-hydroxydodecanoyl-[acyl-carrier-protein]:NADP+ oxidoreductase | 3-oxododecanoyl-acp + NADPH + H+ -> NADP+ + D-3-Hydroxydodecanoyl-[acp] | system | 2.3.1.86, 2.3.1.85, 1.1.1.100 | ymfI | -
(R)-3-hydroxydecanoyl-[acp] reductase;(R)-3-hydroxydecanoyl-[acyl-carrier-protein]:NADP+ oxidoreductase | 3-oxodecanoyl-acp + NADPH + H+ -> (R)-3-Hydroxydecanoyl-[acyl-carrier protein] + NADP+ | system | 2.3.1.86, 2.3.1.85, 1.1.1.100 | ymfI | -
(R)3-hydroxydecenoyl-[acp]-[acyl-carrier protein]hydro-lyase (trans-Delta2-decenoyl-[acyl-carrier-protein]-forming);(R)-3-hydroxydecanoyl-[acp] dehydratase;(3R)-3-hydroxydecanoyl-[acyl-carrier protein] dehydratase;3-hydroxydecanoyl-[acp] dehydrase;(3R)-3-hydroxydecanoyl-[acp] dehydratase;3-hydroxydecanoyl-[acyl-carrier-protein] dehydratase | (R)-3-Hydroxydecanoyl-[acyl-carrier protein] -> O-(S-2E-decenoylpantetheine-4'-phosphoryl)-L-serine residue + H2O | system | 2.3.1.86, 2.3.1.85, 4.2.1.59 | fabZ | -
(R)-3-hydroxyoctanoyl-[acyl-carrier-protein]:NADP+ oxidoreductase;(R)-3-hydroxyoctanoyl-[acp] reductase | 3-oxooctanoyl-acp + NADPH + H+ -> 3-Hydroxy-octanoyl-ACPs + NADP+ | system | 2.3.1.86, 2.3.1.85, 1.1.1.100 | ymfI | -
(R)-3-hydroxymyristoyl-[acp] reductase;(R)-3-hydroxymyristoyl-[acyl-carrier-protein]:NADP+ oxidoreductase | 3-oxotetradecanoyl-acp + NADPH + H+ -> NADP+ + HMA | system | 2.3.1.86, 2.3.1.85, 1.1.1.100 | ymfI | -

Subsystem: palmitate biosynthesis I (animals and fungi)